alpha-Linolenic acid metabolism in Burkholderia sp. CCGE1001
Subsystem of Path2Models BMID000000141256, a genome-scale metabolic model of Burkholderia sp. CCGE1001. It holds 10 reactions and 30 genes.
The model assigns no subsystems; reactions are grouped by the KEGG pathway of their KEGG reaction, so a group may be only a fragment of its pathway. Arrows are two-way because the pipeline did not curate directions.

1. R07899 (MNXR17658_i), EC 2.3.1.16
   CoA + OPC4-3-ketoacyl-CoA <-> acetyl-CoA(4-) + jasmonoyl-CoA  (intracellular)
   Genes: BC1001_0377 or MetaCyc_GI28_1438_MONOMER or MetaCyc_GI28_1701_MONOMER

2. R07895 (MNXR17654_i), EC 2.3.1.16
   CoA + OPC6-3-ketoacyl-CoA <-> acetyl-CoA(4-) + OPC4-CoA  (intracellular)
   Genes: BC1001_0377 or MetaCyc_GI28_1438_MONOMER or MetaCyc_GI28_1701_MONOMER

3. R07891 (MNXR17650_i), EC 2.3.1.16
   CoA + OPC8-3-ketoacyl-CoA <-> acetyl-CoA(4-) + OPC6-CoA  (intracellular)
   Genes: BC1001_0377 or MetaCyc_GI28_1438_MONOMER or MetaCyc_GI28_1701_MONOMER

4. R07890 (MNXR17649_i), EC 1.1.1.211, 1.1.1.35
   H(+) + NADH(2-) + OPC8-3-ketoacyl-CoA <-> OPC8-3-hydroxyacyl-CoA + NAD(+)  (intracellular)
   Genes: MetaCyc_GI28_4225_MONOMER or MetaCyc_GI28_4917_MONOMER or MetaCyc_GI28_6026_MONOMER or MetaCyc_GI28_380_MONOMER or MetaCyc_GI28_1121_MONOMER or MetaCyc_GI28_1702_MONOMER or MetaCyc_GI28_2435_MONOMER

5. R07889 (MNXR17648_i), EC 4.2.1.17, 4.2.1.74
   H2O + OPC8-trans-2-enoyl-CoA <-> OPC8-3-hydroxyacyl-CoA  (intracellular)
   Genes: MetaCyc_GI28_3823_MONOMER or MetaCyc_GI28_3853_MONOMER or MetaCyc_GI28_3888_MONOMER or MetaCyc_GI28_3889_MONOMER or MetaCyc_GI28_3985_MONOMER or MetaCyc_GI28_4061_MONOMER or MetaCyc_GI28_4699_MONOMER or MetaCyc_GI28_4734_MONOMER or MetaCyc_GI28_215_MONOMER or MetaCyc_GI28_382_MONOMER or MetaCyc_GI28_497_MONOMER or MetaCyc_GI28_1120_MONOMER or MetaCyc_GI28_1336_MONOMER or MetaCyc_GI28_1907_MONOMER or MetaCyc_GI28_2155_MONOMER or MetaCyc_GI28_2662_MONOMER or MetaCyc_GI28_3181_MONOMER or MetaCyc_GI28_1115_MONOMER or MetaCyc_GI28_1343_MONOMER

6. R07894 (MNXR17653_i), EC 1.1.1.211, 1.1.1.35
   H(+) + NADH(2-) + OPC6-3-ketoacyl-CoA <-> OPC6-3-hydroxyacyl-CoA + NAD(+)  (intracellular)
   Genes: MetaCyc_GI28_4225_MONOMER or MetaCyc_GI28_4917_MONOMER or MetaCyc_GI28_6026_MONOMER or MetaCyc_GI28_380_MONOMER or MetaCyc_GI28_1121_MONOMER or MetaCyc_GI28_1702_MONOMER or MetaCyc_GI28_2435_MONOMER

7. R07893 (MNXR17652_i), EC 4.2.1.17, 4.2.1.74
   H2O + OPC6-trans-2-enoyl-CoA <-> OPC6-3-hydroxyacyl-CoA  (intracellular)
   Genes: MetaCyc_GI28_3823_MONOMER or MetaCyc_GI28_3853_MONOMER or MetaCyc_GI28_3888_MONOMER or MetaCyc_GI28_3889_MONOMER or MetaCyc_GI28_3985_MONOMER or MetaCyc_GI28_4061_MONOMER or MetaCyc_GI28_4699_MONOMER or MetaCyc_GI28_4734_MONOMER or MetaCyc_GI28_215_MONOMER or MetaCyc_GI28_382_MONOMER or MetaCyc_GI28_497_MONOMER or MetaCyc_GI28_1120_MONOMER or MetaCyc_GI28_1336_MONOMER or MetaCyc_GI28_1907_MONOMER or MetaCyc_GI28_2155_MONOMER or MetaCyc_GI28_2662_MONOMER or MetaCyc_GI28_3181_MONOMER or MetaCyc_GI28_1115_MONOMER or MetaCyc_GI28_1343_MONOMER

8. R07898 (MNXR17657_i), EC 1.1.1.211, 1.1.1.35
   H(+) + NADH(2-) + OPC4-3-ketoacyl-CoA <-> OPC4-3-hydroxyacyl-CoA + NAD(+)  (intracellular)
   Genes: MetaCyc_GI28_4225_MONOMER or MetaCyc_GI28_4917_MONOMER or MetaCyc_GI28_6026_MONOMER or MetaCyc_GI28_380_MONOMER or MetaCyc_GI28_1121_MONOMER or MetaCyc_GI28_1702_MONOMER or MetaCyc_GI28_2435_MONOMER

9. R07897 (MNXR17656_i), EC 4.2.1.17, 4.2.1.74
   H2O + OPC4-trans-2-enoyl-CoA <-> OPC4-3-hydroxyacyl-CoA  (intracellular)
   Genes: MetaCyc_GI28_3823_MONOMER or MetaCyc_GI28_3853_MONOMER or MetaCyc_GI28_3888_MONOMER or MetaCyc_GI28_3889_MONOMER or MetaCyc_GI28_3985_MONOMER or MetaCyc_GI28_4061_MONOMER or MetaCyc_GI28_4699_MONOMER or MetaCyc_GI28_4734_MONOMER or MetaCyc_GI28_215_MONOMER or MetaCyc_GI28_382_MONOMER or MetaCyc_GI28_497_MONOMER or MetaCyc_GI28_1120_MONOMER or MetaCyc_GI28_1336_MONOMER or MetaCyc_GI28_1907_MONOMER or MetaCyc_GI28_2155_MONOMER or MetaCyc_GI28_2662_MONOMER or MetaCyc_GI28_3181_MONOMER or MetaCyc_GI28_1115_MONOMER or MetaCyc_GI28_1343_MONOMER

10. R07859 (MNXR48832_i), EC 3.1.1.4
   alpha-linolenate + 1-acylglycerophosphocholine <-> a 1,2-diacyl-sn-glycero-3-phosphocholine + H2O  (intracellular)
   Genes: MetaCyc_GI28_1488_MONOMER